Chloroalkane and chloroalkene degradation in an organism or community that the file does not name
Subsystem of 1496.6058.PATRIC.KEGGprot.bhi (csbl/cdifficile_diet_interactions), a genome-scale metabolic model of an organism or community that the file does not name. It holds 8 reactions and 9 genes.
The model file names no subsystems; reactions are grouped by the subsystem or pathway that their identifiers have in BiGG, VMH, KEGG or MetaCyc, so a group may be only a fragment of its pathway.
Gene identifiers with a prefix, such as tsg:HLK68_07465, appear to be sequence matches in KEGG and can belong to other species.

1. Reduced Ferredoxin:Acetylene Oxidoreductase (Atp-Hydrolysing), EC 1.18.6.1
   Ethyne + H2O + ATP + H+ + Reducedferredoxin <=> Ethylene + ADP + Phosphate + Oxidizedferredoxin  (cytosol)
   Genes: tsg:HLK68_07465 or mzi:HWN40_01995

2. cis-3-Chloro-2-propene-1-ol:NAD+ oxidoreductase, EC 1.1.1.1
   cis-3-Chloro-2-propene-1-ol + NAD <=> cis-3-Chloroallyl aldehyde + NADH + H+  (cytosol)
   Genes: pdc:CDIF630_03250 or pdc:CDIF630_03291 or toc:Toce_0214 or cdf:CD630_03340

3. rxn06890, EC 1.2.1.3
   H2O + cis-3-Chloroallyl aldehyde => cis-3-Chloroacrylic acid + 3 H+  (cytosol)
   Genes: cdc:CD196_2070

4. rxn03790, EC 1.97.1.8
   PCE + H+ <=> TCE + Cl-  (cytosol)
   Genes: shal:SHALO_1495

5. rxn03792, EC 1.97.1.8
   TCE + H+ <=> cis-1,2-Dichloroethene + Cl-  (cytosol)
   Genes: shal:SHALO_1495

6. rxn03791, EC 1.97.1.8
   H+ + TCE <=> trans-1,2-Dichloroethene + Cl-  (cytosol)
   Genes: shal:SHALO_1495

7. Chloroacetaldehyde:NAD+ oxidoreductase, EC 1.2.1.-, 1.2.1.3
   2-Chloroethanal + H2O + NAD <=> Chloroacetic acid + NADH + 2 H+  (cytosol)
   Genes: cdc:CD196_2070

8. Formaldehyde dehydrogenase, EC 1.2.1.46
   H2O + NAD + Formaldehyde <=> NADH + Formate + 2 H+  (cytosol)
   Genes: malk:MalAC0309_0109

Genes: tsg:HLK68_07465, mzi:HWN40_01995, pdc:CDIF630_03250, pdc:CDIF630_03291, toc:Toce_0214, cdf:CD630_03340, shal:SHALO_1495, cdc:CD196_2070, malk:MalAC0309_0109